Gut microbiome atlas model msp_0360: Lysine degradation
Organism: [Clostridium] asparagiforme == lavalense (metagenomic species pangenome msp_0360)
4 reactions.
The model file names no subsystems; reactions are grouped by the subsystem or pathway that their identifiers have in BiGG, VMH, KEGG or MetaCyc, so a group may be only a fragment of its pathway.

1. L-Lysine 2,3-aminomutase (rxn00321), EC 5.4.3.2
   L-Lysine <=> L-beta-Lysine  (cytosol)

2. L-Lysine carboxy-lyase (rxn00322), EC 4.1.1.18
   L-Lysine + H+ => CO2 + Cadaverine  (cytosol)

3. 5,10-Methylenetetrahydrofolate:glycine hydroxymethyltransferase (rxn02351), EC 2.1.2.1, 4.1.2.-
   Glycine + 4-Trimethylammoniobutanal <=> 3-Hydroxy-N6,N6,N6-trimethyl-L-lysine  (cytosol)

4. D-Lysine:2-oxocarboxylate aminotransferase (rxn11968), EC 2.6.1.21
   D-Lysine + 2-Oxo acid <=> H+ + 2-Oxo-6-aminocaproate + D-Amino acid  (cytosol)